A KEGG organism pathway
Organism: Nocardiopsis exhalans (Prokaryotes > Bacteria > Actinomycetota > Nocardiopsis) (part 1 of 2)
Projected from a reference pathway through KEGG orthologs, so not all of it need apply to this organism.

Reaction sequence 1:
1. beta-D-Glucose 6-phosphate <=> D-Glucono-1,5-lactone 6-phosphate. beta-D-Glucose 6-phosphate + NADP+ <=> D-Glucono-1,5-lactone 6-phosphate + NADPH + H+ (R02736, EC 1.1.1.363, 1.1.1.49). Catalysed by glucose-6-phosphate 1-dehydrogenase: zwf (NE857_01615), zwf (NE857_22615), zwf (NE857_30710). Alternatively: beta-D-Glucose 6-phosphate + NAD+ <=> D-Glucono-1,5-lactone 6-phosphate + NADH + H+ (R10907, EC 1.1.1.363). Catalysed by glucose-6-phosphate 1-dehydrogenase: zwf.
2. D-Glucono-1,5-lactone 6-phosphate <=> 6-Phospho-D-gluconate. D-Glucono-1,5-lactone 6-phosphate + H2O <=> 6-Phospho-D-gluconate (R02035, EC 3.1.1.31). Catalysed by 6-phosphogluconolactonase: pgl (NE857_22625).
3. 6-Phospho-D-gluconate <=> D-Ribulose 5-phosphate. 6-Phospho-D-gluconate + NADP+ <=> D-Ribulose 5-phosphate + CO2 + NADPH + H+ (R01528, EC 1.1.1.44). Catalysed by 6-phosphogluconate dehydrogenase: gnd (NE857_00810). Alternatively: 6-Phospho-D-gluconate + NAD+ <=> D-Ribulose 5-phosphate + CO2 + NADH + H+ (R10221, EC 1.1.1.343). Catalysed by 6-phosphogluconate dehydrogenase: gnd.
4. D-Ribulose 5-phosphate <=> D-Xylulose 5-phosphate (R01529, EC 5.1.3.1). Catalysed by ribulose-phosphate 3-epimerase: rpe (NE857_11315).
5. From the product of step 3: D-Ribulose 5-phosphate <=> D-Ribose 5-phosphate. D-Ribose 5-phosphate <=> D-Ribulose 5-phosphate (R01056, EC 5.3.1.6). Catalysed by ribose 5-phosphate isomerase B: NE857_25645.
6. D-Ribose 5-phosphate + D-Xylulose 5-phosphate <=> Sedoheptulose 7-phosphate + D-Glyceraldehyde 3-phosphate. Sedoheptulose 7-phosphate + D-Glyceraldehyde 3-phosphate <=> D-Ribose 5-phosphate + D-Xylulose 5-phosphate (R01641, EC 2.2.1.1). Catalysed by transketolase: tkt (NE857_22605), NE857_29505.
7. Sedoheptulose 7-phosphate + D-Glyceraldehyde 3-phosphate <=> D-Erythrose 4-phosphate + D-Fructose 6-phosphate (R08575, EC 2.2.1.2). Catalysed by transaldolase: tal (NE857_22610).
8. D-Erythrose 4-phosphate + D-Xylulose 5-phosphate <=> D-Fructose 6-phosphate + D-Glyceraldehyde 3-phosphate. D-Fructose 6-phosphate + D-Glyceraldehyde 3-phosphate <=> D-Erythrose 4-phosphate + D-Xylulose 5-phosphate (R01067, EC 2.2.1.1). Catalysed by transketolase: tkt, NE857_29505.
9. D-Fructose 6-phosphate <=> alpha-D-Glucose 6-phosphate. alpha-D-Glucose 6-phosphate <=> D-Fructose 6-phosphate (R13199, EC 5.3.1.9). Catalysed by glucose-6-phosphate isomerase: pgi (NE857_19960).
10. alpha-D-Glucose 6-phosphate <=> beta-D-Glucose 6-phosphate (R02739, EC 5.3.1.9). Catalysed by glucose-6-phosphate isomerase: pgi.

Reaction sequence 2:
1. L-Aspartate <=> 4-Phospho-L-aspartate. ATP + L-Aspartate <=> ADP + 4-Phospho-L-aspartate (R00480, EC 2.7.2.4). Catalysed by aspartate kinase: NE857_01120.
2. 4-Phospho-L-aspartate <=> L-Aspartate 4-semialdehyde. L-Aspartate 4-semialdehyde + Orthophosphate + NADP+ <=> 4-Phospho-L-aspartate + NADPH + H+ (R02291, EC 1.2.1.11). Catalysed by aspartate-semialdehyde dehydrogenase: NE857_01125.
3. L-Aspartate 4-semialdehyde <=> L-2,4-Diaminobutanoate. L-Glutamate + L-Aspartate 4-semialdehyde <=> 2-Oxoglutarate + L-2,4-Diaminobutanoate (R06977, EC 2.6.1.76). Catalysed by diaminobutyrate-2-oxoglutarate transaminase: ectB (NE857_06035).
4. L-2,4-Diaminobutanoate <=> N(gamma)-Acetyldiaminobutyrate. L-2,4-Diaminobutanoate + Acetyl-CoA <=> N(gamma)-Acetyldiaminobutyrate + CoA (R06978, EC 2.3.1.178). Catalysed by L-2,4-diaminobutyric acid acetyltransferase: ectA (NE857_06030).
5. N(gamma)-Acetyldiaminobutyrate <=> Ectoine. N(gamma)-Acetyldiaminobutyrate <=> H2O + Ectoine (R06979, EC 4.2.1.108). Catalysed by L-ectoine synthase: NE857_06040.

Reaction sequence 3:
1. beta-D-Glucose 6-phosphate <=> D-Glucono-1,5-lactone 6-phosphate. Reaction R02736 (zwf), as in step 1 of reaction sequence 1.
2. D-Glucono-1,5-lactone 6-phosphate <=> 6-Phospho-D-gluconate. Reaction R02035 (pgl), as in step 2 of reaction sequence 1.
3. 6-Phospho-D-gluconate <=> 2-Dehydro-3-deoxy-6-phospho-D-gluconate. 6-Phospho-D-gluconate <=> 2-Dehydro-3-deoxy-6-phospho-D-gluconate + H2O (R02036, EC 4.2.1.12). Catalysed by phosphogluconate dehydratase: edd (NE857_01620).
4. 2-Dehydro-3-deoxy-6-phospho-D-gluconate <=> D-Glyceraldehyde 3-phosphate + Pyruvate (R05605, EC 4.1.2.14). Catalysed by 2-dehydro-3-deoxyphosphogluconate aldolase / (4S)-4-hydroxy-2-oxoglutarate aldolase: eda (NE857_01625).

Reaction sequence 4:
1. Nitrate <=> Nitrite. Nitrite + Acceptor + H2O <=> Nitrate + Reduced acceptor (R00798, EC 1.7.99.-). Catalysed by assimilatory nitrate reductase electron transfer subunit: NE857_17155; nitrate reductase / nitrite oxidoreductase, alpha subunit: NE857_03620; nitrate reductase / nitrite oxidoreductase, beta subunit: narH (NE857_03625); assimilatory nitrate reductase catalytic subunit: NE857_17150; nitrate reductase gamma subunit: narI (NE857_03635). Alternatively: Nitrate + Hydroquinone <=> Nitrite + Quinone + H2O (R09497, EC 1.7.5.1). Catalysed by nitrate reductase / nitrite oxidoreductase, alpha subunit: NE857_03620; nitrate reductase / nitrite oxidoreductase, beta subunit: narH; nitrate reductase gamma subunit: narI.
2. Nitrite <=> Ammonia. Ammonia + 3 NAD+ + 2 H2O <=> Nitrite + 3 NADH + 3 H+ (R00787, EC 1.7.1.15). Catalysed by nitrite reductase (NADH) large subunit: nirB (NE857_17220); nitrite reductase (NADH) small subunit: nirD (NE857_17225).

Reaction sequence 5:
1. Phosphoenolpyruvate + CO2 <=> Oxaloacetate. Orthophosphate + Oxaloacetate <=> H2O + Phosphoenolpyruvate + CO2 (R00345, EC 4.1.1.31). Catalysed by phosphoenolpyruvate carboxylase: NE857_29190.
2. Oxaloacetate <=> (S)-Malate. (S)-Malate + NAD+ <=> Oxaloacetate + NADH + H+ (R00342, EC 1.1.1.37). Catalysed by malate dehydrogenase: NE857_10910.

Reaction sequence 6 (genes listed for only part of it):
1. Acetyl-CoA <=> Pyruvate. 2 Reduced ferredoxin + Acetyl-CoA + CO2 + 2 H+ <=> 2 Oxidized ferredoxin + Pyruvate + CoA (R01196, EC 1.2.7.11). Catalysed by 2-oxoglutarate/2-oxoacid ferredoxin oxidoreductase subunit alpha: NE857_05040; 2-oxoglutarate/2-oxoacid ferredoxin oxidoreductase subunit beta: NE857_05035.
2. Pyruvate <=> Phosphoenolpyruvate. ATP + Pyruvate + Orthophosphate <=> AMP + Phosphoenolpyruvate + Diphosphate (R00206, EC 2.7.9.1). Catalysed by pyruvate, orthophosphate dikinase: ppdK (NE857_10825).
3. Phosphoenolpyruvate <=> Oxaloacetate. Reaction R00345 (NE857_29190), as in step 1 of reaction sequence 5.
Alternative to steps 2-3: Pyruvate <=> Oxaloacetate. ATP + Pyruvate + HCO3- <=> ADP + Orthophosphate + Oxaloacetate (R00344, EC 6.4.1.1). Catalysed by pyruvate carboxylase: NE857_24665.
4. Oxaloacetate <=> (S)-Malate. Reaction R00342 (NE857_10910), as in step 2 of reaction sequence 5.
5. (S)-Malate <=> Fumarate. (S)-Malate <=> Fumarate + H2O (R01082, EC 4.2.1.2). Catalysed by fumarate hydratase, class II: NE857_06495.
6. Fumarate <=> Succinate. Quinone + Succinate <=> Hydroquinone + Fumarate (R02164, EC 1.3.5.1). Catalysed by succinate dehydrogenase flavoprotein subunit: NE857_29125, NE857_29150; succinate dehydrogenase iron-sulfur subunit: NE857_29120, NE857_29155; succinate dehydrogenase cytochrome b subunit: NE857_29130.
7. Succinate <=> Succinyl-CoA. ATP + Succinate + CoA <=> ADP + Orthophosphate + Succinyl-CoA (R00405, EC 6.2.1.5). Catalysed by succinyl-CoA synthetase alpha subunit: sucD (NE857_06200); succinyl-CoA synthetase beta subunit: sucC (NE857_06195).
8. Succinyl-CoA <=> 2-Oxoglutarate. 2 Reduced ferredoxin + Succinyl-CoA + CO2 + 2 H+ <=> 2 Oxidized ferredoxin + 2-Oxoglutarate + CoA (R01197, EC 1.2.7.11, 1.2.7.3). Catalysed by 2-oxoglutarate/2-oxoacid ferredoxin oxidoreductase subunit alpha: NE857_05040; 2-oxoglutarate/2-oxoacid ferredoxin oxidoreductase subunit beta: NE857_05035.
9. 2-Oxoglutarate <=> Isocitrate. Isocitrate + NADP+ <=> 2-Oxoglutarate + CO2 + NADPH + H+ (R00267, EC 1.1.1.42). Catalysed by isocitrate dehydrogenase: NE857_29270, NE857_32280.
10. Isocitrate <=> cis-Aconitate. Isocitrate <=> cis-Aconitate + H2O (R01900, EC 4.2.1.3). Catalysed by aconitate hydratase A / 2-methylisocitrate dehydratase: acnA (NE857_20565).
11. cis-Aconitate <=> Citrate. Citrate <=> cis-Aconitate + H2O (R01325, EC 4.2.1.3). Catalysed by aconitate hydratase A / 2-methylisocitrate dehydratase: acnA.
12. Citrate <=> (3S)-Citryl-CoA. Reaction R01322. No gene is listed for this step.
13. (3S)-Citryl-CoA <=> Oxaloacetate + Acetyl-CoA. Reaction R00354. No gene is listed for this step.

Reaction sequence 7 (genes listed for only part of it):
1. CO2 + D-Ribulose 1,5-bisphosphate <=> 3-Phospho-D-glycerate. Reaction R00024. No gene is listed for this step.
2. 3-Phospho-D-glycerate <=> 3-Phospho-D-glyceroyl phosphate. ATP + 3-Phospho-D-glycerate <=> ADP + 3-Phospho-D-glyceroyl phosphate (R01512, EC 2.7.2.3). Catalysed by phosphoglycerate kinase: NE857_22930.
3. 3-Phospho-D-glyceroyl phosphate <=> D-Glyceraldehyde 3-phosphate. D-Glyceraldehyde 3-phosphate + Orthophosphate + NAD+ <=> 3-Phospho-D-glyceroyl phosphate + NADH + H+ (R01061, EC 1.2.1.12). Catalysed by glyceraldehyde 3-phosphate dehydrogenase (phosphorylating): gap (NE857_22935).
4. D-Glyceraldehyde 3-phosphate <=> Glycerone phosphate (R01015, EC 5.3.1.1). Catalysed by triosephosphate isomerase (TIM): tpiA (NE857_22925).
5. D-Glyceraldehyde 3-phosphate + Glycerone phosphate <=> D-Fructose 1,6-bisphosphate. D-Fructose 1,6-bisphosphate <=> Glycerone phosphate + D-Glyceraldehyde 3-phosphate (R01068, EC 4.1.2.13). Catalysed by fructose-bisphosphate aldolase, class II: fbaA (NE857_02170).
6. D-Fructose 1,6-bisphosphate <=> D-Fructose 6-phosphate. D-Fructose 1,6-bisphosphate + H2O <=> D-Fructose 6-phosphate + Orthophosphate (R00762, EC 3.1.3.11). Catalysed by fructose-1,6-bisphosphatase II: glpX (NE857_06540).
7. D-Fructose 6-phosphate + D-Glyceraldehyde 3-phosphate <=> D-Erythrose 4-phosphate + D-Xylulose 5-phosphate. Reaction R01067 (tkt, NE857_29505), as in step 8 of reaction sequence 1.
8. D-Erythrose 4-phosphate + Glycerone phosphate <=> Sedoheptulose 1,7-bisphosphate. Sedoheptulose 1,7-bisphosphate <=> Glycerone phosphate + D-Erythrose 4-phosphate (R01829, EC 4.1.2.13). Catalysed by fructose-bisphosphate aldolase, class II: fbaA.
9. From the product of step 7: D-Erythrose 4-phosphate + D-Fructose 6-phosphate <=> Sedoheptulose 7-phosphate + D-Glyceraldehyde 3-phosphate. Reaction R08575 (tal), as in step 7 of reaction sequence 1.
10. From the product of step 8: Sedoheptulose 1,7-bisphosphate <=> Sedoheptulose 7-phosphate. Reaction R01845. No gene is listed for this step.
11. Sedoheptulose 7-phosphate + D-Glyceraldehyde 3-phosphate <=> D-Ribose 5-phosphate + D-Xylulose 5-phosphate. Reaction R01641 (tkt, NE857_29505), as in step 6 of reaction sequence 1.
12. D-Ribose 5-phosphate <=> D-Ribulose 5-phosphate. Reaction R01056 (NE857_25645), as in step 5 of reaction sequence 1.
13. From the product of step 11: D-Xylulose 5-phosphate <=> D-Ribulose 5-phosphate. Reaction R01529 (rpe), as in step 4 of reaction sequence 1.
14. D-Ribulose 5-phosphate <=> D-Ribulose 1,5-bisphosphate. Reaction R01523. No gene is listed for this step.

Reaction sequence 8:
1. Phenylacetic acid <=> Phenylacetyl-CoA. ATP + Phenylacetic acid + CoA <=> AMP + Diphosphate + Phenylacetyl-CoA (R02539, EC 6.2.1.30). Catalysed by phenylacetate-CoA ligase: paaF (NE857_14525).
2. Phenylacetyl-CoA <=> 2-(1,2-Epoxy-1,2-dihydrophenyl)acetyl-CoA. Phenylacetyl-CoA + Oxygen + NADPH + H+ <=> 2-(1,2-Epoxy-1,2-dihydrophenyl)acetyl-CoA + H2O + NADP+ (R09838, EC 1.14.13.149). Catalysed by ring-1,2-phenylacetyl-CoA epoxidase subunit PaaA: paaA (NE857_14550); ring-1,2-phenylacetyl-CoA epoxidase subunit PaaB: paaB (NE857_14555); ring-1,2-phenylacetyl-CoA epoxidase subunit PaaC: paaC (NE857_14560); ring-1,2-phenylacetyl-CoA epoxidase subunit PaaD: paaJ (NE857_14565); ring-1,2-phenylacetyl-CoA epoxidase subunit PaaE: paaK (NE857_14570).
3. 2-(1,2-Epoxy-1,2-dihydrophenyl)acetyl-CoA <=> 2-Oxepin-2(3H)-ylideneacetyl-CoA (R09837, EC 5.3.3.18). Catalysed by 2-(1,2-epoxy-1,2-dihydrophenyl)acetyl-CoA isomerase: NE857_14545.
4. 2-Oxepin-2(3H)-ylideneacetyl-CoA <=> 3-Oxo-5,6-dehydrosuberyl-CoA semialdehyde. 2-Oxepin-2(3H)-ylideneacetyl-CoA + H2O <=> 3-Oxo-5,6-dehydrosuberyl-CoA semialdehyde (R09836, EC 3.3.2.12). Catalysed by oxepin-CoA hydrolase / 3-oxo-5,6-dehydrosuberyl-CoA semialdehyde dehydrogenase: paaZ (NE857_00705).
5. 3-Oxo-5,6-dehydrosuberyl-CoA semialdehyde <=> 3-Oxo-5,6-dehydrosuberyl-CoA. 3-Oxo-5,6-dehydrosuberyl-CoA semialdehyde + NADP+ + H2O <=> 3-Oxo-5,6-dehydrosuberyl-CoA + NADPH + H+ (R09820, EC 1.2.1.91). Catalysed by oxepin-CoA hydrolase / 3-oxo-5,6-dehydrosuberyl-CoA semialdehyde dehydrogenase: paaZ.
6. 3-Oxo-5,6-dehydrosuberyl-CoA <=> 5-Carboxy-2-pentenoyl-CoA. 3-Oxo-5,6-dehydrosuberyl-CoA + CoA <=> 5-Carboxy-2-pentenoyl-CoA + Acetyl-CoA (R09839, EC 2.3.1.223). Catalysed by 2-(1,2-epoxy-1,2-dihydrophenyl)acetyl-CoA isomerase: NE857_14545.
7. 5-Carboxy-2-pentenoyl-CoA <=> (3S)-3-Hydroxyadipyl-CoA. 5-Carboxy-2-pentenoyl-CoA + H2O <=> (3S)-3-Hydroxyadipyl-CoA (R06942, EC 4.2.1.17). Catalysed by enoyl-CoA hydratase: NE857_07470.
8. (3S)-3-Hydroxyadipyl-CoA <=> 3-Oxoadipyl-CoA. (3S)-3-Hydroxyadipyl-CoA + NAD+ <=> 3-Oxoadipyl-CoA + NADH + H+ (R06941, EC 1.1.1.157). Catalysed by 3-hydroxybutyryl-CoA dehydrogenase: NE857_08000, NE857_14540.
9. 3-Oxoadipyl-CoA <=> Succinyl-CoA. Succinyl-CoA + Acetyl-CoA <=> CoA + 3-Oxoadipyl-CoA (R00829, EC 2.3.1.16). Catalysed by acetyl-CoA acyltransferase: NE857_30440, NE857_20405, NE857_23455.

Reaction sequence 9 (genes listed for only part of it):
1. L-Lysine <=> 5-Aminopentanamide. L-Lysine + Oxygen <=> 5-Aminopentanamide + CO2 + H2O (R00449, EC 1.13.12.2). Catalysed by lysine 2-monooxygenase: NE857_27230.
2. 5-Aminopentanamide <=> 5-Aminopentanoate. 5-Aminopentanamide + H2O <=> 5-Aminopentanoate + Ammonia (R02273, EC 3.5.1.30). Catalysed by 5-aminopentanamidase: NE857_27235.
3. 5-Aminopentanoate <=> 5-Oxopentanoate. 5-Aminopentanoate + 2-Oxoglutarate <=> 5-Oxopentanoate + L-Glutamate (R02274, EC 2.6.1.48). Catalysed by 4-aminobutyrate aminotransferase / (S)-3-amino-2-methylpropionate transaminase / 5-aminovalerate transaminase: gabT (NE857_27510).
4. 5-Oxopentanoate <=> Glutarate. 5-Oxopentanoate + NAD+ + H2O <=> Glutarate + NADH + H+ (R02401, EC 1.2.1.20). Catalysed by succinate-semialdehyde dehydrogenase / glutarate-semialdehyde dehydrogenase: NE857_01370.
5. Glutarate + 2-Oxoglutarate <=> (S)-2-Hydroxyglutarate + Succinate. Reaction R12216. No gene is listed for this step.
6. (S)-2-Hydroxyglutarate <=> 2-Oxoglutarate. (S)-2-Hydroxyglutarate + Quinone <=> 2-Oxoglutarate + Hydroquinone (R12217, EC 1.1.5.13). Catalysed by (S)-2-hydroxyglutarate dehydrogenase: lhgO (NE857_23145).
7. From the product of step 4: Glutarate <=> Glutaryl-CoA. Reaction R13035. No gene is listed for this step.
8. Glutaryl-CoA <=> Crotonoyl-CoA. Glutaryl-CoA + Electron-transferring flavoprotein <=> Crotonoyl-CoA + Reduced electron-transferring flavoprotein + CO2 (R02488, EC 1.3.8.6). Catalysed by glutaryl-CoA dehydrogenase: NE857_11260.
9. Crotonoyl-CoA <=> (S)-3-Hydroxybutanoyl-CoA. (S)-3-Hydroxybutanoyl-CoA <=> Crotonoyl-CoA + H2O (R03026, EC 4.2.1.17). Catalysed by enoyl-CoA hydratase: NE857_07470.
10. (S)-3-Hydroxybutanoyl-CoA <=> Acetoacetyl-CoA. Reaction R01975. No gene is listed for this step.
11. Acetoacetyl-CoA <=> Acetyl-CoA. 2 Acetyl-CoA <=> CoA + Acetoacetyl-CoA (R00238, EC 2.3.1.16, 2.3.1.9). Catalysed by acetyl-CoA C-acetyltransferase: NE857_06340, NE857_08025, NE857_21035, NE857_30440; acetyl-CoA acyltransferase: NE857_30440, NE857_20405, NE857_23455.

Reaction sequence 10 (genes listed for only part of it):
1. Glycine <=> L-Serine. 5,10-Methylenetetrahydrofolate + Glycine + H2O <=> Tetrahydrofolate + L-Serine (R00945, EC 2.1.2.1). Catalysed by glycine hydroxymethyltransferase: NE857_08395.
2. L-Serine <=> Hydroxypyruvate. L-Serine + Glyoxylate <=> Hydroxypyruvate + Glycine (R00588, EC 2.6.1.45). Catalysed by alanine-glyoxylate transaminase / serine-glyoxylate transaminase / serine-pyruvate transaminase: NE857_15155.
3. Hydroxypyruvate <=> D-Glycerate. Reaction R01388. No gene is listed for this step.
4. D-Glycerate <=> 2-Phospho-D-glycerate. D-Glycerate + ATP <=> 2-Phospho-D-glycerate + ADP (R08572, EC 2.7.1.165). Catalysed by glycerate 2-kinase: NE857_03090.
5. 2-Phospho-D-glycerate <=> Phosphoenolpyruvate. 2-Phospho-D-glycerate <=> Phosphoenolpyruvate + H2O (R00658, EC 4.2.1.11). Catalysed by enolase 1/2/3: eno (NE857_06285).
6. Phosphoenolpyruvate <=> Oxaloacetate. Reaction R00345 (NE857_29190), as in step 1 of reaction sequence 5.
7. Oxaloacetate <=> (S)-Malate. Reaction R00342 (NE857_10910), as in step 2 of reaction sequence 5.
8. (S)-Malate <=> L-Malyl-CoA. Reaction R01256. No gene is listed for this step.
9. L-Malyl-CoA <=> Glyoxylate. Reaction R00473. No gene is listed for this step.
10. Glyoxylate <=> Glycine. Reaction R00588 (NE857_15155), as in step 2 of reaction sequence 10.

Reaction sequence 11:
1. 5-Amino-6-(1-D-ribitylamino)uracil <=> 5-Amino-5-(4-hydroxybenzyl)-6-(D-ribitylimino)-5,6-dihydrouracil. 5-Amino-6-(1-D-ribitylamino)uracil + L-Tyrosine + S-Adenosyl-L-methionine <=> 5-Amino-5-(4-hydroxybenzyl)-6-(D-ribitylimino)-5,6-dihydrouracil + Iminoglycine + L-Methionine + 5'-Deoxyadenosine (R12161, EC 2.5.1.147). Catalysed by FO synthase: NE857_28345.
2. 5-Amino-5-(4-hydroxybenzyl)-6-(D-ribitylimino)-5,6-dihydrouracil <=> 7,8-Didemethyl-8-hydroxy-5-deazariboflavin. 5-Amino-5-(4-hydroxybenzyl)-6-(D-ribitylimino)-5,6-dihydrouracil + S-Adenosyl-L-methionine <=> 7,8-Didemethyl-8-hydroxy-5-deazariboflavin + Ammonia + L-Methionine + 5'-Deoxyadenosine (R12162, EC 4.3.1.32). Catalysed by FO synthase: NE857_28345.
3. New starting compound: (2S)-2-Phospholactate <=> (2S)-Lactyl-2-diphospho-5'-guanosine. (2S)-2-Phospholactate + GTP <=> (2S)-Lactyl-2-diphospho-5'-guanosine + Diphosphate (R09397, EC 2.7.7.68). Catalysed by 2-phospho-L-lactate/phosphoenolpyruvate guanylyltransferase: cofC (NE857_07070).
4. (2S)-Lactyl-2-diphospho-5'-guanosine + 7,8-Didemethyl-8-hydroxy-5-deazariboflavin <=> Coenzyme F420-0. 7,8-Didemethyl-8-hydroxy-5-deazariboflavin + (2S)-Lactyl-2-diphospho-5'-guanosine <=> Coenzyme F420-0 + GMP (R09398, EC 2.7.8.28). Catalysed by LPPG:FO 2-phospho-L-lactate transferase: cofD (NE857_28260).
5. Coenzyme F420-0 <=> Coenzyme F420-1. Coenzyme F420-0 + GTP + L-Glutamate <=> Coenzyme F420-1 + GDP + Orthophosphate (R09399, EC 6.3.2.31). Catalysed by coenzyme F420-0:L-glutamate ligase / coenzyme F420-1:gamma-L-glutamate ligase: cofE (NE857_32350); dehydro coenzyme F420 reductase / coenzyme F420-0:L-glutamate ligase / coenzyme F420-1:gamma-L-glutamate ligase: NE857_28265.
6. Coenzyme F420-1 <=> Coenzyme F420. Coenzyme F420-1 + GTP + L-Glutamate <=> Coenzyme F420 + GDP + Orthophosphate (R09400, EC 6.3.2.34). Catalysed by coenzyme F420-0:L-glutamate ligase / coenzyme F420-1:gamma-L-glutamate ligase: cofE; dehydro coenzyme F420 reductase / coenzyme F420-0:L-glutamate ligase / coenzyme F420-1:gamma-L-glutamate ligase: NE857_28265.

Reaction sequence 12 (genes listed for only part of it):
1. Sulfate <=> Adenylyl sulfate. ATP + Sulfate <=> Diphosphate + Adenylyl sulfate (R00529, EC 2.7.7.4). Catalysed by sulfate adenylyltransferase subunit 1: cysN (NE857_29360); sulfate adenylyltransferase subunit 2: cysD (NE857_29365); sulfate adenylyltransferase: cysC (NE857_06220).
2. Adenylyl sulfate <=> 3'-Phosphoadenylyl sulfate. Reaction R00509. No gene is listed for this step.
3. 3'-Phosphoadenylyl sulfate <=> Sulfite. Thioredoxin + 3'-Phosphoadenylyl sulfate <=> Thioredoxin disulfide + Sulfite + Adenosine 3',5'-bisphosphate (R02021, EC 1.8.4.8). Catalysed by phosphoadenosine phosphosulfate reductase: NE857_20285.
4. Sulfite <=> Hydrogen sulfide. Hydrogen sulfide + 6 Oxidized ferredoxin + 3 H2O <=> Sulfite + 6 Reduced ferredoxin + 6 H+ (R00859, EC 1.8.7.1). Catalysed by sulfite reductase (ferredoxin): NE857_20275.

Further reactions:
Acetyl-CoA <=> Malonyl-CoA. ATP + Acetyl-CoA + HCO3- <=> ADP + Orthophosphate + Malonyl-CoA (R00742, EC 6.4.1.2). Catalysed by acetyl-CoA/propionyl-CoA/long-chain acyl-CoA carboxylase, biotin carboxylase, biotin carboxyl carrier protein: NE857_29205.
3-Hydroxypropionyl-CoA <=> Propenoyl-CoA. 3-Hydroxypropionyl-CoA <=> Propenoyl-CoA + H2O (R03045, EC 4.2.1.17). Catalysed by enoyl-CoA hydratase: NE857_07470.
Propanoyl-CoA <=> (S)-Methylmalonyl-CoA. ATP + Propanoyl-CoA + HCO3- <=> ADP + Orthophosphate + (S)-Methylmalonyl-CoA (R01859, EC 6.4.1.3). Catalysed by acetyl-CoA/propionyl-CoA/long-chain acyl-CoA carboxylase, biotin carboxylase, biotin carboxyl carrier protein: NE857_29205; propionyl-CoA/long-chain acyl-CoA carboxylase carboxyl transferase subunit: NE857_29195; acyl-CoA carboxylase epsilon subunit: NE857_29200.
(S)-Methylmalonyl-CoA <=> (R)-Methylmalonyl-CoA. (R)-Methylmalonyl-CoA <=> (S)-Methylmalonyl-CoA (R02765, EC 5.1.99.1). Catalysed by methylmalonyl-CoA/ethylmalonyl-CoA epimerase: mce (NE857_08020).
(R)-Methylmalonyl-CoA <=> Succinyl-CoA (R00833, EC 5.4.99.2). Catalysed by methylmalonyl-CoA mutase: scpA (NE857_32420), NE857_32425.
Catechol <=> 2-Hydroxymuconate semialdehyde. Catechol + Oxygen <=> 2-Hydroxymuconate semialdehyde (R00816, EC 1.13.11.2). Catalysed by catechol 2,3-dioxygenase: NE857_28475.
4-Methylcatechol <=> 2-Hydroxy-5-methyl-cis,cis-muconic semialdehyde. 4-Methylcatechol + Oxygen <=> 2-Hydroxy-5-methyl-cis,cis-muconic semialdehyde (R05295, EC 1.13.11.2). Catalysed by catechol 2,3-dioxygenase: NE857_28475.
Crotonoyl-CoA <=> (2S)-Ethylmalonyl-CoA. (2S)-Ethylmalonyl-CoA + NADP+ <=> Crotonoyl-CoA + CO2 + NADPH + H+ (R09291, EC 1.3.1.85). Catalysed by crotonyl-CoA carboxylase/reductase: ccrA (NE857_08735).
(2S)-Ethylmalonyl-CoA <=> (2R)-Ethylmalonyl-CoA (R09979, EC 5.1.99.1). Catalysed by methylmalonyl-CoA/ethylmalonyl-CoA epimerase: mce.
Oxaloacetate + Acetyl-CoA <=> Citrate. Citrate + CoA <=> Acetyl-CoA + H2O + Oxaloacetate (R00351, EC 2.3.3.1). Catalysed by citrate synthase: NE857_03735.
Isocitrate <=> Oxalosuccinate. Isocitrate + NADP+ <=> Oxalosuccinate + NADPH + H+ (R01899, EC 1.1.1.42). Catalysed by isocitrate dehydrogenase: NE857_29270, NE857_32280.
Oxalosuccinate <=> 2-Oxoglutarate. Oxalosuccinate <=> 2-Oxoglutarate + CO2 (R00268, EC 1.1.1.42). Catalysed by isocitrate dehydrogenase: NE857_29270, NE857_32280.
2-Oxoglutarate <=> L-Glutamate. L-Glutamate + NADP+ + H2O <=> 2-Oxoglutarate + Ammonia + NADPH + H+ (R00248, EC 1.4.1.13, 1.4.1.4). Catalysed by glutamate dehydrogenase (NADP+): gdhA (NE857_16495); glutamate synthase (NADPH) large chain: gltB (NE857_11840); glutamate synthase (NADPH) small chain: NE857_11845.
L-2-Aminoadipate 6-semialdehyde <=> L-2-Aminoadipate (R13037). Catalysed by L-aminoadipate-semialdehyde dehydrogenase: NE857_16035.
trans-Cinnamate <=> cis-3-(3-Carboxyethenyl)-3,5-cyclohexadiene-1,2-diol. trans-Cinnamate + Oxygen + NADH + H+ <=> cis-3-(3-Carboxyethenyl)-3,5-cyclohexadiene-1,2-diol + NAD+ (R06783, EC 1.14.12.19). Catalysed by 3-phenylpropionate/trans-cinnamate dioxygenase ferredoxin component: NE857_22510.
trans-3-Hydroxycinnamate <=> trans-2,3-Dihydroxycinnamate. trans-3-Hydroxycinnamate + Oxygen + NADH + H+ <=> trans-2,3-Dihydroxycinnamate + H2O + NAD+ (R06787, EC 1.14.13.127). Catalysed by 3-(3-hydroxy-phenyl)propionate hydroxylase: NE857_17810.
p-Tolualdehyde <=> Toluate. p-Tolualdehyde + NADP+ + H2O <=> Toluate + NADPH + H+ (R05289, EC 1.2.1.28). Catalysed by benzaldehyde dehydrogenase (NAD): NE857_17535.
2-Methylbenzaldehyde <=> o-Toluate. 2-Methylbenzaldehyde + NADP+ + H2O <=> o-Toluate + NADPH + H+ (R05663, EC 1.2.1.28). Catalysed by benzaldehyde dehydrogenase (NAD): NE857_17535.
3-Methylbenzaldehyde <=> m-Methylbenzoate. 3-Methylbenzaldehyde + NADP+ + H2O <=> m-Methylbenzoate + NADPH + H+ (R05664, EC 1.2.1.28). Catalysed by benzaldehyde dehydrogenase (NAD): NE857_17535.
Acetate <=> Acetyl phosphate. ATP + Acetate <=> ADP + Acetyl phosphate (R00315, EC 2.7.2.1). Catalysed by acetate kinase: NE857_17350.
Acetate <=> Acetyl-CoA. ATP + Acetate + CoA <=> AMP + Diphosphate + Acetyl-CoA (R00235, EC 6.2.1.1). Catalysed by acetyl-CoA synthetase: acs (NE857_00045), NE857_08430, NE857_17400.
10-Formyltetrahydrofolate <=> 5,10-Methenyltetrahydrofolate. 5,10-Methenyltetrahydrofolate + H2O <=> 10-Formyltetrahydrofolate + H+ (R01655, EC 3.5.4.9). Catalysed by methylenetetrahydrofolate dehydrogenase (NADP+) / methenyltetrahydrofolate cyclohydrolase: NE857_29285.
5,10-Methenyltetrahydrofolate <=> 5,10-Methylenetetrahydrofolate. 5,10-Methylenetetrahydrofolate + NADP+ <=> 5,10-Methenyltetrahydrofolate + NADPH (R01220, EC 1.5.1.5). Catalysed by methylenetetrahydrofolate dehydrogenase (NADP+) / methenyltetrahydrofolate cyclohydrolase: NE857_29285.
5,10-Methylenetetrahydrofolate <=> 5-Methyltetrahydrofolate. 5-Methyltetrahydrofolate + NAD+ <=> 5,10-Methylenetetrahydrofolate + NADH + H+ (R07168, EC 1.5.1.54). Catalysed by methylenetetrahydrofolate reductase (NADH): metF (NE857_23425).
Maleic acid <=> Fumarate (R01087, EC 5.2.1.1). Catalysed by maleate isomerase: NE857_01345.
(2R)-3-Sulfolactate <=> 3-Sulfopyruvate. (2R)-3-Sulfolactate + NAD+ <=> 3-Sulfopyruvate + NADH + H+ (R07136, EC 1.1.1.37). Catalysed by malate dehydrogenase: NE857_10910.
L-Ribulose 5-phosphate <=> D-Xylulose 5-phosphate (R05850, EC 5.1.3.4). Catalysed by L-ribulose-5-phosphate 4-epimerase: NE857_15010.
2-Dehydro-3-deoxy-D-gluconate <=> 2-Dehydro-3-deoxy-6-phospho-D-gluconate. ATP + 2-Dehydro-3-deoxy-D-gluconate <=> ADP + 2-Dehydro-3-deoxy-6-phospho-D-gluconate (R01541, EC 2.7.1.45). Catalysed by 2-dehydro-3-deoxygluconokinase: NE857_32495.
3-Oxopropanoate <=> Acetyl-CoA. 3-Oxopropanoate + CoA + NAD+ <=> Acetyl-CoA + CO2 + NADH + H+ (R00705, EC 1.2.1.18, 1.2.1.27). Catalysed by malonate-semialdehyde dehydrogenase (acetylating) / methylmalonate-semialdehyde dehydrogenase: NE857_03880, NE857_27530.
3-Oxopropanoate <=> Acetyl-CoA. 3-Oxopropanoate + CoA + NADP+ <=> Acetyl-CoA + CO2 + NADPH + H+ (R00706, EC 1.2.1.18). Catalysed by malonate-semialdehyde dehydrogenase (acetylating) / methylmalonate-semialdehyde dehydrogenase: NE857_03880, NE857_27530.
D-Fructose 6-phosphate <=> D-Fructose 1,6-bisphosphate. ATP + D-Fructose 6-phosphate <=> ADP + D-Fructose 1,6-bisphosphate (R00756, EC 2.7.1.11). Catalysed by ATP-dependent phosphofructokinase / diphosphate-dependent phosphofructokinase: NE857_23495.
2-Oxo-2,3-dihydrofuran-5-acetate <=> 3-Oxoadipate. 2-Oxo-2,3-dihydrofuran-5-acetate + H2O <=> 3-Oxoadipate (R02991, EC 3.1.1.24). Catalysed by 3-oxoadipate enol-lactonase: NE857_33155; 3-oxoadipate enol-lactonase / 4-carboxymuconolactone decarboxylase: pcaD (NE857_15775).
Benzaldehyde <=> Benzoate. Benzaldehyde + NAD+ + H2O <=> Benzoate + NADH + H+ (R01419, EC 1.2.1.28). Catalysed by benzaldehyde dehydrogenase (NAD): NE857_17535.
(Z)-But-2-ene-1,2,3-tricarboxylate <=> (2S,3R)-3-Hydroxybutane-1,2,3-tricarboxylate. (2S,3R)-3-Hydroxybutane-1,2,3-tricarboxylate <=> (Z)-But-2-ene-1,2,3-tricarboxylate + H2O (R04425, EC 4.2.1.99). Catalysed by aconitate hydratase A / 2-methylisocitrate dehydratase: acnA.
Acetaldehyde <=> Acetate. Acetaldehyde + NAD+ + H2O <=> Acetate + NADH + H+ (R00710, EC 1.2.1.3). Catalysed by aldehyde dehydrogenase (NAD+): NE857_00685, NE857_12175, NE857_16015, NE857_24115, NE857_25655.
Acetaldehyde <=> Acetate. Acetaldehyde + NADP+ + H2O <=> Acetate + NADPH + H+ (R00711, EC 1.2.1.-). Catalysed by aldehyde dehydrogenase: NE857_03965.
Glycolate <=> Glyoxylate. Glycolate + Oxygen <=> Glyoxylate + Hydrogen peroxide (R00475, EC 1.1.3.15). Catalysed by glycolate dehydrogenase FAD-linked subunit: NE857_10485, NE857_16385; glycolate dehydrogenase FAD-binding subunit: NE857_10480; glycolate dehydrogenase iron-sulfur subunit: NE857_10475.
Glycolate <=> Glyoxylate. Glycolate + Acceptor <=> Glyoxylate + Reduced acceptor (R00476, EC 1.1.99.14). Catalysed by glycolate dehydrogenase FAD-linked subunit: NE857_10485, NE857_16385; glycolate dehydrogenase FAD-binding subunit: NE857_10480; glycolate dehydrogenase iron-sulfur subunit: NE857_10475.
Fumarate + Acetoacetate <=> 4-Fumarylacetoacetate. Acetoacetate + Fumarate <=> 4-Fumarylacetoacetate + H2O (R01364, EC 3.7.1.2). Catalysed by fumarylacetoacetase: fahA (NE857_17795).
(S)-Malate <=> Glyoxylate. (S)-Malate + CoA <=> Acetyl-CoA + H2O + Glyoxylate (R00472, EC 2.3.3.9). Catalysed by malate synthase: aceB (NE857_10490).
Pyruvate <=> Phosphoenolpyruvate. ATP + Pyruvate <=> ADP + Phosphoenolpyruvate (R00200, EC 2.7.1.40). Catalysed by pyruvate kinase: pyk (NE857_11865).
Phosphoenolpyruvate <=> Enolpyruvoyl-2-diphospho-5'-guanosine. Phosphoenolpyruvate + GTP <=> Enolpyruvoyl-2-diphospho-5'-guanosine + Diphosphate (R12646, EC 2.7.7.105). Catalysed by 2-phospho-L-lactate/phosphoenolpyruvate guanylyltransferase: cofC.
Enolpyruvoyl-2-diphospho-5'-guanosine + 7,8-Didemethyl-8-hydroxy-5-deazariboflavin <=> Dehydro coenzyme F420-0. Enolpyruvoyl-2-diphospho-5'-guanosine + 7,8-Didemethyl-8-hydroxy-5-deazariboflavin <=> GMP + Dehydro coenzyme F420-0 (R12648, EC 2.7.8.28). Catalysed by LPPG:FO 2-phospho-L-lactate transferase: cofD.
Dehydro coenzyme F420-0 <=> Coenzyme F420-0. Coenzyme F420-0 + FMN <=> Dehydro coenzyme F420-0 + Reduced FMN (R12720, EC 1.3.8.17). Catalysed by dehydro coenzyme F420 reductase / coenzyme F420-0:L-glutamate ligase / coenzyme F420-1:gamma-L-glutamate ligase: NE857_28265.
Pyruvate <=> Acetyl-CoA. Pyruvate + CoA + NAD+ <=> Acetyl-CoA + CO2 + NADH + H+ (R00209, EC 1.2.1.104). Catalysed by pyruvate dehydrogenase E1 component subunit alpha: pdhA (NE857_01280); pyruvate dehydrogenase E1 component subunit beta: NE857_01275; dihydrolipoyl dehydrogenase: lpdA (NE857_23720), lpdA (NE857_33340); pyruvate dehydrogenase E2 component (dihydrolipoyllysine-residue acetyltransferase): NE857_01270, sucB (NE857_23725).
Succinate semialdehyde <=> Succinate. Succinate semialdehyde + NAD+ + H2O <=> Succinate + NADH + H+ (R00713, EC 1.2.1.16). Catalysed by succinate-semialdehyde dehydrogenase / glutarate-semialdehyde dehydrogenase: NE857_01370.
Succinate semialdehyde <=> Succinate. Succinate semialdehyde + NADP+ + H2O <=> Succinate + NADPH + H+ (R00714, EC 1.2.1.16, 1.2.1.79). Catalysed by succinate-semialdehyde dehydrogenase / glutarate-semialdehyde dehydrogenase: NE857_01370.
(S)-3-Hydroxybutanoyl-CoA <=> Acetoacetyl-CoA. (S)-3-Hydroxybutanoyl-CoA + NADP+ <=> Acetoacetyl-CoA + NADPH + H+ (R01976, EC 1.1.1.157). Catalysed by 3-hydroxybutyryl-CoA dehydrogenase: NE857_08000, NE857_14540.
Oxaloacetate <=> Phosphoenolpyruvate. GTP + Oxaloacetate <=> GDP + Phosphoenolpyruvate + CO2 (R00431, EC 4.1.1.32). Catalysed by phosphoenolpyruvate carboxykinase (GTP): NE857_30295.
Oxaloacetate <=> Phosphoenolpyruvate. ITP + Oxaloacetate <=> IDP + Phosphoenolpyruvate + CO2 (R00726, EC 4.1.1.32). Catalysed by phosphoenolpyruvate carboxykinase (GTP): NE857_30295.
Adipate semialdehyde <=> Adipate. Adipate semialdehyde + NADP+ + H2O <=> Adipate + NADPH + H+ (R05099, EC 1.2.1.4). Catalysed by NADP-dependent aldehyde dehydrogenase: NE857_16965, NE857_33615.
Adipyl-CoA <=> 5-Carboxy-2-pentenoyl-CoA. Adipyl-CoA + FAD <=> 5-Carboxy-2-pentenoyl-CoA + FADH2 (R06943, EC 1.3.99.-). Catalysed by acyl-CoA dehydrogenase: NE857_21040.

The pathway described above: Microbial metabolism in diverse environments - Nocardiopsis exhalans
KEGG pathway nex01120
Class: Pathway map
